N-glycan metabolism in Homo sapiens (part 1 of 2)
Subsystem of ecModel_batch (SysBioChalmers/EnzymeConstrained_humanModels), a genome-scale metabolic model of Homo sapiens. It holds 182 reactions and 62 genes.

1. (No1) (HMR_7274No1)
   dolichyl-phosphate-D-mannose [endoplasmic reticulum] + G00006 [endoplasmic reticulum] + 5.0875e-08 prot_Q92685 [extracellular] → dolichyl-phosphate [endoplasmic reticulum] + G10595 [endoplasmic reticulum] + H+ [endoplasmic reticulum]
   Genes: ALG3

2. (No1) (HMR_7261No1)
   dolichyl-phosphate [endoplasmic reticulum] + H2O [endoplasmic reticulum] + 5.0875e-08 prot_Q5BKT4 [extracellular] → dolichol [endoplasmic reticulum] + Pi [endoplasmic reticulum]
   Genes: ALG10

3. Dolichol Diffusion, Human (Uterus) (DOLICHOL_Uter), EC 3.6.1.43
   dolichol [endoplasmic reticulum] → dolichol [cytosol]

4. Dolichol Diffusion, Human (Uterus) (reversible) (DOLICHOL_Uter_REV), EC 3.6.1.43
   dolichol [cytosol] → dolichol [endoplasmic reticulum]

5. (No1) (HMR_7263No1)
   CTP [cytosol] + dolichol [cytosol] + 0.0044803 prot_Q9UPQ8 [extracellular] → CDP [cytosol] + dolichyl-phosphate [cytosol] + H+ [cytosol]
   Genes: DOLK

6. (No1) (HMR_7264No1)
   dolichyl-phosphate [cytosol] + UDP-N-acetylglucosamine [cytosol] + 0.00017921 prot_Q9H3H5 [extracellular] → N-acetyl-D-glucosaminyldiphosphodolichol [cytosol] + UMP [cytosol]
   Genes: DPAGT1

7. (arm) (arm_HMR_7265)
   N-acetyl-D-glucosaminyldiphosphodolichol + UDP-N-acetylglucosamine → pmet_HMR_7265  (cytosol)
   Genes: ALG13 or ALG14

8. (No1) (HMR_7265No1)
   pmet_HMR_7265 [cytosol] + 8.25e-06 prot_Q9NP73 [extracellular] → H+ [cytosol] + N,N-chitobiosyldiphosphodolichol [cytosol] + UDP [cytosol]
   Genes: ALG13

9. (No1) (HMR_7266No1)
   GDP-mannose [cytosol] + N,N-chitobiosyldiphosphodolichol [cytosol] + 95.7854 prot_Q9BT22 [extracellular] → beta-D-mannosyldiacetylchitobiosyldiphosphodolichol [cytosol] + GDP [cytosol] + H+ [cytosol]
   Genes: ALG1

10. (No1) (HMR_7267No1)
   beta-D-mannosyldiacetylchitobiosyldiphosphodolichol [cytosol] + GDP-mannose [cytosol] + 95.7854 prot_Q9H553 [extracellular] → alpha-D-mannosyl-beta-D-mannosyl-diacetylchitobiosyldiphosphodolichol [cytosol] + GDP [cytosol] + H+ [cytosol]
   Genes: ALG2

11. (No1) (HMR_7268No1)
   alpha-D-mannosyl-beta-D-mannosyl-diacetylchitobiosyldiphosphodolichol [cytosol] + GDP-mannose [cytosol] + 95.7854 prot_Q9H553 [extracellular] → G00005 [cytosol] + GDP [cytosol] + H+ [cytosol]
   Genes: ALG2

12. (No1) (HMR_7269No1)
   G00005 [cytosol] + GDP-mannose [cytosol] + 95.7854 prot_Q2TAA5 [extracellular] → G10526 [cytosol] + GDP [cytosol] + H+ [cytosol]
   Genes: ALG11

13. (No1) (HMR_7270No1)
   G10526 [cytosol] + GDP-mannose [cytosol] + 95.7854 prot_Q2TAA5 [extracellular] → G00006 [cytosol] + GDP [cytosol] + H+ [cytosol]
   Genes: ALG11

14. (No2) (HMR_7265No2)
   pmet_HMR_7265 [cytosol] + 8.25e-06 prot_Q96F25 [extracellular] → H+ [cytosol] + N,N-chitobiosyldiphosphodolichol [cytosol] + UDP [cytosol]
   Genes: ALG14

15. (arm) (arm_HMR_7271)
   dolichyl-phosphate + GDP-mannose → pmet_HMR_7271  (cytosol)
   Genes: (DPM1 and DPM2 and DPM3) or ALG12

16. (No1) (HMR_7271No1)
   pmet_HMR_7271 [cytosol] + 95.7854 prot_O60762 [extracellular] + 95.7854 prot_O94777 [extracellular] + 95.7854 prot_Q9P2X0 [extracellular] → dolichyl-phosphate-D-mannose [cytosol] + GDP [cytosol]
   Genes: DPM1 and DPM2 and DPM3

17. (No2) (HMR_7271No2)
   pmet_HMR_7271 [cytosol] + 95.7854 prot_Q9BV10 [extracellular] → dolichyl-phosphate-D-mannose [cytosol] + GDP [cytosol]
   Genes: ALG12

18. UDPglucose:Dolichyl-Phosphate Beta-D-Glucosyltransferase (Liver) (No1) (UDPDOLPT_LNo1)
   dolichyl-phosphate [cytosol] + UDP-glucose [cytosol] + 3.858e-06 prot_Q9Y673 [extracellular] → UDP [cytosol] + dolichyl-D-glucosyl-phosphate [cytosol]
   Genes: ALG5

19. Dolichyl Beta-D-Glucosyl Phosphate Flippase (Liver) (DOLGLCP_Lter)
   dolichyl-D-glucosyl-phosphate [cytosol] → dolichyl-D-glucosyl-phosphate [endoplasmic reticulum]

20. (No1) (HMR_7279No1)
   dolichyl-D-glucosyl-phosphate [endoplasmic reticulum] + G00007 [endoplasmic reticulum] + 5.0875e-08 prot_Q9Y672 [extracellular] → dolichyl-phosphate [endoplasmic reticulum] + G10598 [endoplasmic reticulum] + H+ [endoplasmic reticulum]
   Genes: ALG6

21. (No1) (HMR_7278No1)
   dolichyl-phosphate [endoplasmic reticulum] + UDP-glucose [endoplasmic reticulum] + 3.858e-06 prot_Q9Y673 [extracellular] → dolichyl-D-glucosyl-phosphate [endoplasmic reticulum] + UDP [endoplasmic reticulum]
   Genes: ALG5

22. (No1) (HMR_7280No1)
   dolichyl-D-glucosyl-phosphate [endoplasmic reticulum] + G10598 [endoplasmic reticulum] + 5.0875e-08 prot_Q9BVK2 [extracellular] → dolichyl-phosphate [endoplasmic reticulum] + G10599 [endoplasmic reticulum] + H+ [endoplasmic reticulum]
   Genes: ALG8

23. (arm) (arm_HMR_7281)
   dolichyl-D-glucosyl-phosphate + G10599 → pmet_HMR_7281  (endoplasmic reticulum)
   Genes: ALG10 or ALG8 or ALG10B

24. (No1) (HMR_7281No1)
   5.0875e-08 prot_Q5BKT4 [extracellular] + pmet_HMR_7281 [endoplasmic reticulum] → (Glc)3 (GlcNAc)2 (Man)9 (PP-Dol)1 [endoplasmic reticulum] + dolichyl-phosphate [endoplasmic reticulum] + H+ [endoplasmic reticulum]
   Genes: ALG10

25. (arm) (arm_HMR_7285)
   (Glc)3 (GlcNAc)2 (Man)9 (PP-Dol)1 + [protein]-L-asparagine → pmet_HMR_7285  (endoplasmic reticulum)
   Genes: (RPN2 and DAD1 and STT3A and RPN1 and DDOST) or (TUSC3 and RPN2 and DAD1 and STT3B and RPN1 and DDOST)

26. (No1) (HMR_7285No1)
   pmet_HMR_7285 [endoplasmic reticulum] + 0.024172 prot_P04843 [extracellular] + 0.024172 prot_P04844 [extracellular] + 0.024172 prot_P39656 [extracellular] + 0.024172 prot_P46977 [extracellular] + 0.024172 prot_P61803 [extracellular] → (alpha-D-Glucosyl)3-(alpha-D-mannosyl)8-beta-D-mannosyl-diacetylchitobiosyl-L-asparagine (protein) [endoplasmic reticulum] + dolichyl-diphosphate [endoplasmic reticulum] + H+ [endoplasmic reticulum]
   Genes: RPN2 and DAD1 and STT3A and RPN1 and DDOST

27. (No1) (HMR_7286No1)
   (alpha-D-Glucosyl)3-(alpha-D-mannosyl)8-beta-D-mannosyl-diacetylchitobiosyl-L-asparagine (protein) [endoplasmic reticulum] + H2O [endoplasmic reticulum] + 1.9157e-07 prot_Q13724 [extracellular] → (alpha-D-Glucosyl)2-(alpha-D-mannosyl)8-beta-D-mannosyl-diacetylchitobiosyl-L-asparagine (protein) [endoplasmic reticulum] + glucose [endoplasmic reticulum]
   Genes: MOGS

28. (No1) (HMR_7287No1)
   (alpha-D-Glucosyl)2-(alpha-D-mannosyl)8-beta-D-mannosyl-diacetylchitobiosyl-L-asparagine (protein) [endoplasmic reticulum] + H2O [endoplasmic reticulum] + 5.0148e-05 prot_Q14697 [extracellular] → (alpha-D-Glucosyl)-(alpha-D-mannosyl)8-beta-D-mannosyl-diacetylchitobiosyl-L-asparagine (protein) [endoplasmic reticulum] + glucose [endoplasmic reticulum]
   Genes: GANAB

29. HMR_7288
   (alpha-D-Glucosyl)-(alpha-D-mannosyl)8-beta-D-mannosyl-diacetylchitobiosyl-L-asparagine (protein) + H2O → glucosyl-(alpha-D-mannosyl)7-beta-D-mannosyl-diacetylchitobiosyl-L-asparagine, isoform C (protein) + mannose  (endoplasmic reticulum)

30. (arm) (arm_HMR_7291)
   glucosyl-(alpha-D-mannosyl)7-beta-D-mannosyl-diacetylchitobiosyl-L-asparagine, isoform C (protein) + H2O → pmet_HMR_7291  (endoplasmic reticulum)
   Genes: MAN1A1 or MAN1C1 or MAN1B1 or MAN1A2

31. (No1) (HMR_7291No1)
   7.5075e-05 prot_P33908 [extracellular] + pmet_HMR_7291 [endoplasmic reticulum] → glucosyl-(alpha-D-mannosyl)6-beta-D-mannosyl-diacetylchitobiosyl-L-asparagine (protein) [endoplasmic reticulum] + mannose [endoplasmic reticulum]
   Genes: MAN1A1

32. (No2) (HMR_7291No2)
   7.5075e-05 prot_Q9NR34 [extracellular] + pmet_HMR_7291 [endoplasmic reticulum] → glucosyl-(alpha-D-mannosyl)6-beta-D-mannosyl-diacetylchitobiosyl-L-asparagine (protein) [endoplasmic reticulum] + mannose [endoplasmic reticulum]
   Genes: MAN1C1

33. (No3) (HMR_7291No3)
   7.5075e-05 prot_Q9UKM7 [extracellular] + pmet_HMR_7291 [endoplasmic reticulum] → glucosyl-(alpha-D-mannosyl)6-beta-D-mannosyl-diacetylchitobiosyl-L-asparagine (protein) [endoplasmic reticulum] + mannose [endoplasmic reticulum]
   Genes: MAN1B1

34. (No4) (HMR_7291No4)
   7.5075e-05 prot_O60476 [extracellular] + pmet_HMR_7291 [endoplasmic reticulum] → glucosyl-(alpha-D-mannosyl)6-beta-D-mannosyl-diacetylchitobiosyl-L-asparagine (protein) [endoplasmic reticulum] + mannose [endoplasmic reticulum]
   Genes: MAN1A2

35. HMR_7290
   (alpha-D-Glucosyl)-(alpha-D-mannosyl)8-beta-D-mannosyl-diacetylchitobiosyl-L-asparagine (protein) + H2O → (alpha-D-mannosyl)8-beta-D-mannosyl-diacetylchitobiosyl-L-asparagine (protein) + glucose  (endoplasmic reticulum)

36. (arm) (arm_HMR_7293)
   (alpha-D-mannosyl)8-beta-D-mannosyl-diacetylchitobiosyl-L-asparagine (protein) + H2O → pmet_HMR_7293  (endoplasmic reticulum)
   Genes: MAN1A1 or MAN1C1 or MAN1B1 or MAN1A2

37. (No1) (HMR_7293No1)
   7.5075e-05 prot_P33908 [extracellular] + pmet_HMR_7293 [endoplasmic reticulum] → (alpha-D-mannosyl)7-beta-D-mannosyl-diacetylchitobiosyl-L-asparagine, isoform B (protein) [endoplasmic reticulum] + mannose [endoplasmic reticulum]
   Genes: MAN1A1

38. (No2) (HMR_7293No2)
   7.5075e-05 prot_Q9NR34 [extracellular] + pmet_HMR_7293 [endoplasmic reticulum] → (alpha-D-mannosyl)7-beta-D-mannosyl-diacetylchitobiosyl-L-asparagine, isoform B (protein) [endoplasmic reticulum] + mannose [endoplasmic reticulum]
   Genes: MAN1C1

39. (No3) (HMR_7293No3)
   7.5075e-05 prot_Q9UKM7 [extracellular] + pmet_HMR_7293 [endoplasmic reticulum] → (alpha-D-mannosyl)7-beta-D-mannosyl-diacetylchitobiosyl-L-asparagine, isoform B (protein) [endoplasmic reticulum] + mannose [endoplasmic reticulum]
   Genes: MAN1B1

40. (No4) (HMR_7293No4)
   7.5075e-05 prot_O60476 [extracellular] + pmet_HMR_7293 [endoplasmic reticulum] → (alpha-D-mannosyl)7-beta-D-mannosyl-diacetylchitobiosyl-L-asparagine, isoform B (protein) [endoplasmic reticulum] + mannose [endoplasmic reticulum]
   Genes: MAN1A2

41. (arm) (arm_HMR_7289)
   (alpha-D-Glucosyl)-(alpha-D-mannosyl)8-beta-D-mannosyl-diacetylchitobiosyl-L-asparagine (protein) + H2O → pmet_HMR_7289  (endoplasmic reticulum)
   Genes: MAN1A1 or MAN1C1 or MAN1B1 or MAN1A2

42. (No1) (HMR_7289No1)
   pmet_HMR_7289 [endoplasmic reticulum] + 7.5075e-05 prot_P33908 [extracellular] → glucosyl-(alpha-D-mannosyl)7-beta-D-mannosyl-diacetylchitobiosyl-L-asparagine, isoform B (protein) [endoplasmic reticulum] + mannose [endoplasmic reticulum]
   Genes: MAN1A1

43. (No2) (HMR_7289No2)
   pmet_HMR_7289 [endoplasmic reticulum] + 7.5075e-05 prot_Q9NR34 [extracellular] → glucosyl-(alpha-D-mannosyl)7-beta-D-mannosyl-diacetylchitobiosyl-L-asparagine, isoform B (protein) [endoplasmic reticulum] + mannose [endoplasmic reticulum]
   Genes: MAN1C1

44. (No3) (HMR_7289No3)
   pmet_HMR_7289 [endoplasmic reticulum] + 7.5075e-05 prot_Q9UKM7 [extracellular] → glucosyl-(alpha-D-mannosyl)7-beta-D-mannosyl-diacetylchitobiosyl-L-asparagine, isoform B (protein) [endoplasmic reticulum] + mannose [endoplasmic reticulum]
   Genes: MAN1B1

45. (No4) (HMR_7289No4)
   pmet_HMR_7289 [endoplasmic reticulum] + 7.5075e-05 prot_O60476 [extracellular] → glucosyl-(alpha-D-mannosyl)7-beta-D-mannosyl-diacetylchitobiosyl-L-asparagine, isoform B (protein) [endoplasmic reticulum] + mannose [endoplasmic reticulum]
   Genes: MAN1A2

46. (No1) (HMR_8691No1)
   dolichyl-diphosphate [endoplasmic reticulum] + H2O [endoplasmic reticulum] + 1.1574e-06 prot_Q86YN1 [extracellular] → dolichyl-phosphate [endoplasmic reticulum] + H+ [endoplasmic reticulum] + Pi [endoplasmic reticulum]
   Genes: DOLPP1

47. (No2) (HMR_7285No2)
   pmet_HMR_7285 [endoplasmic reticulum] + 0.024172 prot_P04843 [extracellular] + 0.024172 prot_P04844 [extracellular] + 0.024172 prot_P39656 [extracellular] + 0.024172 prot_P61803 [extracellular] + 0.024172 prot_Q13454 [extracellular] + 0.024172 prot_Q8TCJ2 [extracellular] → (alpha-D-Glucosyl)3-(alpha-D-mannosyl)8-beta-D-mannosyl-diacetylchitobiosyl-L-asparagine (protein) [endoplasmic reticulum] + dolichyl-diphosphate [endoplasmic reticulum] + H+ [endoplasmic reticulum]
   Genes: TUSC3 and RPN2 and DAD1 and STT3B and RPN1 and DDOST

48. (No2) (HMR_7281No2)
   5.0875e-08 prot_Q9BVK2 [extracellular] + pmet_HMR_7281 [endoplasmic reticulum] → (Glc)3 (GlcNAc)2 (Man)9 (PP-Dol)1 [endoplasmic reticulum] + dolichyl-phosphate [endoplasmic reticulum] + H+ [endoplasmic reticulum]
   Genes: ALG8

49. (No3) (HMR_7281No3)
   pmet_HMR_7281 [endoplasmic reticulum] + 5.0875e-08 prot_Q5I7T1 [extracellular] → (Glc)3 (GlcNAc)2 (Man)9 (PP-Dol)1 [endoplasmic reticulum] + dolichyl-phosphate [endoplasmic reticulum] + H+ [endoplasmic reticulum]
   Genes: ALG10B

50. (arm) (arm_HMR_7275)
   dolichyl-phosphate-D-mannose + G10595 → pmet_HMR_7275  (endoplasmic reticulum)
   Genes: (DPM1 and DPM2 and DPM3) or ALG9

51. (No1) (HMR_7275No1)
   95.7854 prot_O60762 [extracellular] + 95.7854 prot_O94777 [extracellular] + 95.7854 prot_Q9P2X0 [extracellular] + pmet_HMR_7275 [endoplasmic reticulum] → dolichyl-phosphate [endoplasmic reticulum] + G10596 [endoplasmic reticulum] + H+ [endoplasmic reticulum]
   Genes: DPM1 and DPM2 and DPM3

52. (arm) (arm_HMR_7276)
   dolichyl-phosphate-D-mannose + G10596 → pmet_HMR_7276  (endoplasmic reticulum)
   Genes: ALG12 or ALG3

53. (No1) (HMR_7276No1)
   5.0875e-08 prot_Q9BV10 [extracellular] + pmet_HMR_7276 [endoplasmic reticulum] → dolichyl-phosphate [endoplasmic reticulum] + G10597 [endoplasmic reticulum] + H+ [endoplasmic reticulum]
   Genes: ALG12

54. (No1) (HMR_7277No1)
   dolichyl-phosphate-D-mannose [endoplasmic reticulum] + G10597 [endoplasmic reticulum] + 5.0875e-08 prot_Q9H6U8 [extracellular] → dolichyl-phosphate [endoplasmic reticulum] + G00007 [endoplasmic reticulum] + H+ [endoplasmic reticulum]
   Genes: ALG9

55. (No2) (HMR_7276No2)
   5.0875e-08 prot_Q92685 [extracellular] + pmet_HMR_7276 [endoplasmic reticulum] → dolichyl-phosphate [endoplasmic reticulum] + G10597 [endoplasmic reticulum] + H+ [endoplasmic reticulum]
   Genes: ALG3

56. (No2) (HMR_7275No2)
   pmet_HMR_7275 [endoplasmic reticulum] + 5.0875e-08 prot_Q9H6U8 [extracellular] → dolichyl-phosphate [endoplasmic reticulum] + G10596 [endoplasmic reticulum] + H+ [endoplasmic reticulum]
   Genes: ALG9

57. (arm) (arm_HMR_7308)
   (alpha-D-mannosyl)8-beta-D-mannosyl-diacetylchitobiosyl-L-asparagine (protein) + H2O → pmet_HMR_7308  (Golgi apparatus)
   Genes: MAN1A1 or MAN1C1 or MAN1B1 or MAN1A2

58. (No1) (HMR_7308No1)
   7.5075e-05 prot_P33908 [extracellular] + pmet_HMR_7308 [Golgi apparatus] → (alpha-D-mannosyl)7-beta-D-mannosyl-diacetylchitobiosyl-L-asparagine, isoform A (protein) [Golgi apparatus] + mannose [Golgi apparatus]
   Genes: MAN1A1

59. (arm) (arm_HMR_7310)
   (alpha-D-mannosyl)7-beta-D-mannosyl-diacetylchitobiosyl-L-asparagine, isoform A (protein) + H2O → pmet_HMR_7310  (Golgi apparatus)
   Genes: MAN1A1 or MAN1C1 or MAN1B1 or MAN1A2

60. (No1) (HMR_7310No1)
   7.5075e-05 prot_P33908 [extracellular] + pmet_HMR_7310 [Golgi apparatus] → (alpha-D-mannosyl)6-beta-D-mannosyl-diacetylchitobiosyl-L-asparagine (protein) (A) [Golgi apparatus] + mannose [Golgi apparatus]
   Genes: MAN1A1

61. (arm) (arm_HMR_7315)
   (alpha-D-mannosyl)6-beta-D-mannosyl-diacetylchitobiosyl-L-asparagine (protein) (A) + H2O → pmet_HMR_7315  (Golgi apparatus)
   Genes: MAN1A1 or MAN1C1 or MAN1B1 or MAN1A2

62. (No1) (HMR_7315No1)
   7.5075e-05 prot_P33908 [extracellular] + pmet_HMR_7315 [Golgi apparatus] → (alpha-D-mannosyl)5-beta-D-mannosyl-diacetylchitobiosyl-L-asparagine (protein) (C) [Golgi apparatus] + mannose [Golgi apparatus]
   Genes: MAN1A1

63. (arm) (arm_HMR_7320)
   (alpha-D-mannosyl)5-beta-D-mannosyl-diacetylchitobiosyl-L-asparagine (protein) (C) + H2O → pmet_HMR_7320  (Golgi apparatus)
   Genes: MAN1A1 or MAN1C1 or MAN1B1 or MAN1A2

64. (No1) (HMR_7320No1)
   7.5075e-05 prot_P33908 [extracellular] + pmet_HMR_7320 [Golgi apparatus] → (alpha-D-mannosyl)4-beta-D-mannosyl-diacetylchitobiosyl-L-asparagine (protein) [Golgi apparatus] + mannose [Golgi apparatus]
   Genes: MAN1A1

65. (No1) (HMR_7323No1)
   (alpha-D-mannosyl)4-beta-D-mannosyl-diacetylchitobiosyl-L-asparagine (protein) [Golgi apparatus] + UDP-N-acetylglucosamine [Golgi apparatus] + 0.00044516 prot_P26572 [extracellular] → H+ [Golgi apparatus] + nm4masn [Golgi apparatus] + UDP [Golgi apparatus]
   Genes: MGAT1

66. (arm) (arm_HMR_7324)
   2 H2O + nm4masn → pmet_HMR_7324  (Golgi apparatus)
   Genes: MAN2A1 or MAN2A2

67. (No1) (HMR_7324No1)
   pmet_HMR_7324 [Golgi apparatus] + 5.9481e-05 prot_Q16706 [extracellular] → 2 mannose [Golgi apparatus] + nm2masn [Golgi apparatus]
   Genes: MAN2A1

68. (No1) (HMR_7325No1)
   nm2masn [Golgi apparatus] + UDP-N-acetylglucosamine [Golgi apparatus] + 1.4881e-05 prot_Q10469 [extracellular] → H+ [Golgi apparatus] + n2m2masn [Golgi apparatus] + UDP [Golgi apparatus]
   Genes: MGAT2

69. (No1) (HMR_7327No1)
   n2m2masn [Golgi apparatus] + UDP-N-acetylglucosamine [Golgi apparatus] + 0.00016395 prot_Q9UQ53 [extracellular] → G00020 [Golgi apparatus] + H+ [Golgi apparatus] + UDP [Golgi apparatus]
   Genes: MGAT4B

70. (No1) (HMR_7328No1)
   G00020 [Golgi apparatus] + UDP-N-acetylglucosamine [Golgi apparatus] + 1.3774e-06 prot_Q09328 [extracellular] → G00021 [Golgi apparatus] + H+ [Golgi apparatus] + UDP [Golgi apparatus]
   Genes: MGAT5

71. (No1) (HMR_7332No1)
   GDP-L-fucose [Golgi apparatus] + n2m2masn [Golgi apparatus] + 0.00061728 prot_Q9BYC5 [extracellular] → fn2m2masn [Golgi apparatus] + GDP [Golgi apparatus] + H+ [Golgi apparatus]
   Genes: FUT8

72. (arm) (arm_HMR_7333)
   fn2m2masn + 2 UDP-galactose → pmet_HMR_7333  (Golgi apparatus)
   Genes: B4GALT1 or B4GALT2 or B4GALT5 or B4GALT3

73. (No1) (HMR_7333No1)
   1.0923e-07 prot_P15291 [extracellular] + pmet_HMR_7333 [Golgi apparatus] → 2 H+ [Golgi apparatus] + l2fn2m2masn [Golgi apparatus] + 2 UDP [Golgi apparatus]
   Genes: B4GALT1

74. (No2) (HMR_7333No2)
   1.0923e-07 prot_O60909 [extracellular] + pmet_HMR_7333 [Golgi apparatus] → 2 H+ [Golgi apparatus] + l2fn2m2masn [Golgi apparatus] + 2 UDP [Golgi apparatus]
   Genes: B4GALT2

75. (No3) (HMR_7333No3)
   1.0923e-07 prot_O43286 [extracellular] + pmet_HMR_7333 [Golgi apparatus] → 2 H+ [Golgi apparatus] + l2fn2m2masn [Golgi apparatus] + 2 UDP [Golgi apparatus]
   Genes: B4GALT5

76. (No4) (HMR_7333No4)
   pmet_HMR_7333 [Golgi apparatus] + 1.0923e-07 prot_O60512 [extracellular] → 2 H+ [Golgi apparatus] + l2fn2m2masn [Golgi apparatus] + 2 UDP [Golgi apparatus]
   Genes: B4GALT3

77. (No1) (HMR_8693No1)
   n2m2masn [Golgi apparatus] + UDP-N-acetylglucosamine [Golgi apparatus] + 0.00016395 prot_Q9UQ53 [extracellular] → H+ [Golgi apparatus] + n3m2masn [Golgi apparatus] + UDP [Golgi apparatus]
   Genes: MGAT4B

78. (No1) (HMR_8694No1)
   n3m2masn [Golgi apparatus] + UDP-N-acetylglucosamine [Golgi apparatus] + 1.3774e-06 prot_Q09328 [extracellular] → H+ [Golgi apparatus] + n4m2masn [Golgi apparatus] + UDP [Golgi apparatus]
   Genes: MGAT5

79. (No2) (HMR_7324No2)
   pmet_HMR_7324 [Golgi apparatus] + 5.9481e-05 prot_P49641 [extracellular] → 2 mannose [Golgi apparatus] + nm2masn [Golgi apparatus]
   Genes: MAN2A2

80. (No2) (HMR_7320No2)
   7.5075e-05 prot_Q9NR34 [extracellular] + pmet_HMR_7320 [Golgi apparatus] → (alpha-D-mannosyl)4-beta-D-mannosyl-diacetylchitobiosyl-L-asparagine (protein) [Golgi apparatus] + mannose [Golgi apparatus]
   Genes: MAN1C1

81. (No3) (HMR_7320No3)
   7.5075e-05 prot_Q9UKM7 [extracellular] + pmet_HMR_7320 [Golgi apparatus] → (alpha-D-mannosyl)4-beta-D-mannosyl-diacetylchitobiosyl-L-asparagine (protein) [Golgi apparatus] + mannose [Golgi apparatus]
   Genes: MAN1B1

82. (No4) (HMR_7320No4)
   7.5075e-05 prot_O60476 [extracellular] + pmet_HMR_7320 [Golgi apparatus] → (alpha-D-mannosyl)4-beta-D-mannosyl-diacetylchitobiosyl-L-asparagine (protein) [Golgi apparatus] + mannose [Golgi apparatus]
   Genes: MAN1A2

83. (No2) (HMR_7315No2)
   7.5075e-05 prot_Q9NR34 [extracellular] + pmet_HMR_7315 [Golgi apparatus] → (alpha-D-mannosyl)5-beta-D-mannosyl-diacetylchitobiosyl-L-asparagine (protein) (C) [Golgi apparatus] + mannose [Golgi apparatus]
   Genes: MAN1C1

84. (No3) (HMR_7315No3)
   7.5075e-05 prot_Q9UKM7 [extracellular] + pmet_HMR_7315 [Golgi apparatus] → (alpha-D-mannosyl)5-beta-D-mannosyl-diacetylchitobiosyl-L-asparagine (protein) (C) [Golgi apparatus] + mannose [Golgi apparatus]
   Genes: MAN1B1

85. (No4) (HMR_7315No4)
   7.5075e-05 prot_O60476 [extracellular] + pmet_HMR_7315 [Golgi apparatus] → (alpha-D-mannosyl)5-beta-D-mannosyl-diacetylchitobiosyl-L-asparagine (protein) (C) [Golgi apparatus] + mannose [Golgi apparatus]
   Genes: MAN1A2

86. (No2) (HMR_7310No2)
   7.5075e-05 prot_Q9NR34 [extracellular] + pmet_HMR_7310 [Golgi apparatus] → (alpha-D-mannosyl)6-beta-D-mannosyl-diacetylchitobiosyl-L-asparagine (protein) (A) [Golgi apparatus] + mannose [Golgi apparatus]
   Genes: MAN1C1

87. (No3) (HMR_7310No3)
   7.5075e-05 prot_Q9UKM7 [extracellular] + pmet_HMR_7310 [Golgi apparatus] → (alpha-D-mannosyl)6-beta-D-mannosyl-diacetylchitobiosyl-L-asparagine (protein) (A) [Golgi apparatus] + mannose [Golgi apparatus]
   Genes: MAN1B1